Peptidoglycan biosynthesis in Yersinia pestis bv. Antiqua (strain Nepal516)
Subsystem of Path2Models BMID000000141375, a genome-scale metabolic model of Yersinia pestis bv. Antiqua (strain Nepal516). It holds 14 reactions and 10 genes.
The model assigns no subsystems; reactions are grouped by the KEGG pathway of their KEGG reaction, so a group may be only a fragment of its pathway. Arrows are two-way because the pipeline did not curate directions.

- H(+) + UDP-N-acetylmuramoyl-L-alanyl-D-glutamyl-6-carboxy-L-lysyl-D-alanyl-D-alanine + ADP + phosphate <-> UDP-N-acetylmuramoyl-L-alanyl-D-gamma-glutamyl-meso-2,6-diaminoheptanedioate(4-) + ATP + D-alanyl-D-alanine in the intracellular. UDP-N-acetylmuramoyl-L-alanyl-D-glutamyl-meso-2,6-diaminoheptanedioate:D-alanyl-D-alanine ligase(ADP-forming) (EC 6.3.2.10, 6.3.2.15), encoded by YPN_0417. KEGG R04617.
- H(+) + D-alanyl-D-alanine + ADP + phosphate <-> 2 D-alanine zwitterion + ATP in the intracellular. D-alanine:D-alanine ligase (ADP-forming) (EC 6.3.2.4), encoded by YPN_0423. KEGG R01150.
- H(+) + ADP + UDP-N-acetyl-alpha-D-muramoyl-L-alanyl-gamma-D-glutamyl-L-lysyl-D-alanyl-D-alanine + phosphate <-> ATP + D-alanyl-D-alanine + UDP-N-acetylmuramoyl-L-alanyl-D-gamma-glutamyl-L-lysine(3-) in the intracellular. UDP-N-acetylmuramoyl-L-alanyl-D-glutamyl-L-lysine:alanyl-D-alanine ligase (ADP-forming) (EC 6.3.2.10), encoded by YPN_0417. KEGG R04573.
- H(+) + UDP-N-acetylmuramoyl-L-alanyl-D-gamma-glutamyl-meso-2,6-diaminoheptanedioate(4-) + ADP + phosphate <-> ATP + meso-2,6-diaminopimelic acid dizwitterion + UDP-N-acetylmuramoyl-L-alanyl-D-glutamate(4-) in the intracellular. UDP-N-acetylmuramoyl-L-alanyl-D-glutamate:(L)-meso-2,6-diaminoheptanedioate gamma-ligase (ADP-forming) (EC 6.3.2.13), encoded by YPN_0416. KEGG R02788.
- H(+) + ADP + phosphate + UDP-N-acetylmuramoyl-L-alanyl-D-glutamate(4-) <-> UDP-N-acetylmuramoyl-L-alaninate(3-) + ATP + D-glutamate in the intracellular. UDP-N-acetylmuramoyl-L-alanine:D-glutamate ligase(ADP-forming) (EC 6.3.2.9), encoded by YPN_0419. KEGG R02783.
- H(+) + UDP-N-acetylmuramoyl-L-alaninate(3-) + ADP + phosphate <-> ATP + L-alanine zwitterion + UDP-N-acetyl-alpha-D-muramate in the intracellular. UDP-N-acetylmuramate:L-alanine ligase (ADP-forming) (EC 6.3.2.8), encoded by YPN_0422. KEGG R03193.
- H(+) + NADH(2-) + UDP-N-acetyl-3-O-(1-carboxylatovinyl)-alpha-D-glucosamine <-> UDP-N-acetyl-alpha-D-muramate + NAD(+) in the intracellular. UDP-N-acetylmuramate:NADP+ oxidoreductase (EC 1.1.1.158), encoded by YPN_0205. KEGG R03191.
- H(+) + UDP-N-acetyl-3-O-(1-carboxylatovinyl)-alpha-D-glucosamine + NADPH <-> NADP(+) + UDP-N-acetyl-alpha-D-muramate in the intracellular. UDP-N-acetylmuramate:NADP+ oxidoreductase (EC 1.1.1.158), encoded by YPN_0205. KEGG R03192.
- H2O + Undecaprenyl diphosphate <-> H(+) + ditrans,octacis-undecaprenyl phosphate + phosphate in the intracellular. undecaprenyl-diphosphate phosphohydrolase (EC 3.6.1.27), encoded by YPN_0509. KEGG R05627.
- undecaprenyldiphosphonato-N-acetylmuramoyl-L-alanyl-D-gamma-glutamyl-L-lysyl-D-alanyl-D-alanine + UMP(2-) <-> UDP-N-acetyl-alpha-D-muramoyl-L-alanyl-gamma-D-glutamyl-L-lysyl-D-alanyl-D-alanine + ditrans,octacis-undecaprenyl phosphate in the intracellular. UDPMurAc(oyl-L-Ala-D-gamma-Glu-L-Lys-D-Ala-D-Ala):undecaprenyl-phosphate phospho-N-acetylmuramoyl-pentapeptide-transferase (EC 2.7.8.13), encoded by YPN_0418. KEGG R05629.
- UDP-N-acetylmuramoyl-L-alanyl-D-glutamyl-6-carboxy-L-lysyl-D-alanyl-D-alanine + ditrans,octacis-undecaprenyl phosphate <-> N-acetylmuramoyl-L-alanyl-D-glutamyl-meso-2,6-diaminopimelyl-D-alanyl-D-alanine-diphosphoundecaprenol + UMP(2-) in the intracellular. UDP-N-acetylmuramoyl-L-alanyl-gamma-D-glutamyl-meso-2,6-diaminopimeloyl-D-alanyl-D-alanine:undecaprenyl-phosphate phospho-N-acetylmuramoyl-pentapeptide-transferase (EC 2.7.8.13), encoded by YPN_0418. KEGG R05630.
- H(+) + N-acetylmuramoyl-L-alanyl-D-glutamyl-meso-2,6-diaminopimelyl-D-alanyl-D-alanine-diphosphoundecaprenyl-N-acetylglucosamine + UDP <-> N-acetylmuramoyl-L-alanyl-D-glutamyl-meso-2,6-diaminopimelyl-D-alanyl-D-alanine-diphosphoundecaprenol + UDP-N-acetyl-alpha-D-glucosamine(2-) in the intracellular. UDP-N-acetyl-D-glucosamine:undecaprenyl-diphospho-N-acetylmuramoyl-L-alanyl-gamma-D-glutamyl-meso-2,6-diaminopimeloyl-D-alanyl-D-alanine 4-beta-N-acetylglucosaminlytransferase (EC 2.4.1.227), encoded by YPN_0421. KEGG R05032, R06174.
- UDP-N-acetyl-alpha-D-glucosamine(2-) + phosphoenolpyruvate <-> UDP-N-acetyl-3-O-(1-carboxylatovinyl)-alpha-D-glucosamine + phosphate in the intracellular. Phosphoenolpyruvate:UDP-N-acetyl-D-glucosamine 1-carboxyvinyl-transferase (EC 2.5.1.7), encoded by YPN_3451. KEGG R00660.
- H(+) + undecaprenyldiphosphonato-N-acetyl-(N-acetylglucosaminyl)muramoyl-L-alanyl-gamma-D-glutamyl-L-lysyl-D-alanyl-D-alanine + UDP <-> undecaprenyldiphosphonato-N-acetylmuramoyl-L-alanyl-D-gamma-glutamyl-L-lysyl-D-alanyl-D-alanine + UDP-N-acetyl-alpha-D-glucosamine(2-) in the intracellular. UDP-N-acetyl-D-glucosamine:N-acetyl-alpha-D-muramyl(oyl-L-Ala-gamma-D-Glu-L-Lys-D-Ala-D-Ala)-diphosphoundecaprenol 4-beta-N-acetylglucosaminlytransferase (EC 2.4.1.227), encoded by YPN_0421. KEGG R05662, R06173.

Genes: YPN_0417, YPN_0416, YPN_0422, YPN_0419, YPN_0423, YPN_3451, YPN_0205, YPN_0509, YPN_0421, YPN_0418